Generated by homology with MetaCyc database (JunGeng/Microbiota-D3): thiamine salvage IV (yeast)
Organism: an organism or community that the file does not name
5 reactions and 3 genes.

- ATP + 5-(2-hydroxyethyl)-4-methylthiazole → ADP + H+ + 4-methyl-5-(2-phosphooxyethyl)thiazole in the system. hydroxyethylthiazole kinase (EC 2.7.1.50), encoded by WP_002577297.1.
- 4-amino-2-methyl-5-(diphosphooxymethyl)pyrimidine + H+ + 4-methyl-5-(2-phosphooxyethyl)thiazole → diphosphate + thiamine phosphate in the system. TMP diphosphorylase;thiamine-phosphate diphosphorylase;thiamine monophosphate pyrophosphorylase;thiamine phosphate synthase (EC 2.5.1.3), encoded by WP_002577298.1.
- ATP + thiamine → AMP + H+ + thiamine diphosphate in the system. thiamine pyrophosphokinase (EC 2.7.6.2), encoded by WP_002574886.1.
- ATP + 4-amino-2-methyl-5-pyrimidinemethanol → ADP + 4-amino-2-methyl-5-(phosphooxymethyl)pyrimidine + H+ in the system. HMP kinase;4-amino-2-methyl-5-hydroxymethylpyrimidine kinase;hydroxymethylpyrimidine (HMP) kinase (EC 2.7.1.49), encoded by WP_002577298.1.
- 4-amino-2-methyl-5-(phosphooxymethyl)pyrimidine + ATP → ADP + 4-amino-2-methyl-5-(diphosphooxymethyl)pyrimidine in the system. 4-amino-2-methyl-5-phosphomethylpyrimidine kinase;HMP-P kinase;4-amino-2-methyl-5-hydroxymethylpyrimidine phosphate kinase;hydroxymethylpyrimidine phosphate (HMP-P) kinase (EC 2.7.4.7), encoded by WP_002577298.1.